Methylglyoxal Metabolism in Escherichia coli str. K-12 substr. MG1655
Subsystem of glycanaerobicNO3 (SBRG/MetPath), a genome-scale metabolic model of Escherichia coli str. K-12 substr. MG1655. It holds 9 reactions and 8 genes.

1. Aminoacetone:oxygen oxidoreductase(deaminating)(flavin-containing), EC 1.4.3.21, 1.4.3.4, 1.4.3.6
   Aminoacetone + H2O + O2 → Hydrogen peroxide + Methylglyoxal + Ammonium  (cytosol)

2. Aldose reductase (methylglyoxal), EC 1.1.1, 1.1.1.-
   H+ + Methylglyoxal + NADPH → Acetol + NADP+  (cytosol)
   Genes: dkgA or dkgB or yeaE or gpr

3. Glyoxalase III, EC 4.2.1.130
   H2O + Methylglyoxal → H+ + D-Lactate  (cytosol)

4. D-Lactaldehyde:NAD+ 1-oxidoreductase, EC 1.1.1.78, 1.1.1.79
   H+ + Methylglyoxal + NADH → D-Lactaldehyde + NAD+  (cytosol)
   Genes: gldA

5. Lacaldehyde reductase (R-propane-1,2-diol forming), EC 1.1.1.77
   H+ + D-Lactaldehyde + NADH ⇌ (R)-Propane-1,2-diol + NAD+  (cytosol)

6. L-Lactaldehyde:NADP+ 1-oxidoreductase, EC 1.1.1.283, 1.2.1.49
   H+ + Methylglyoxal + NADPH → L-Lactaldehyde + NADP+  (cytosol)

7. Lactoylglutathione lyase, EC 4.4.1.5
   Reduced glutathione + Methylglyoxal → (R)-S-Lactoylglutathione  (cytosol)
   Genes: gloA

8. Hydroxyacylglutathione hydrolase, EC 3.1.2.6
   H2O + (R)-S-Lactoylglutathione → Reduced glutathione + H+ + D-Lactate  (cytosol)
   Genes: gloB

9. Methylglyoxal synthase, EC 4.2.3.3
   Dihydroxyacetone phosphate → Methylglyoxal + Phosphate  (cytosol)
   Genes: mgsA

Genes: dkgA, dkgB, yeaE, gpr, gloB, gldA, gloA, mgsA